C5-Branched dibasic acid metabolism - Klebsiella variicola At-22
KEGG pathway kva00660
Organism: Klebsiella variicola At-22 (Prokaryotes > Bacteria > Enterobacteria > Klebsiella)
Genes are placed on KEGG's reference pathway by orthology. The organism may not use every step.
Class: Metabolism > Carbohydrate metabolism

Isoleucine biosynthesis, pyruvate => 2-oxobutanoate (module M00535, partly present):
Step 1: Pyruvate => (R)-2-Methylmalate. Reaction R07399. No gene is listed for this step.
Step 2: (R)-2-Methylmalate <=> 2-Methylmaleate. (R)-2-Methylmalate <=> 2-Methylmaleate + H2O (R03896, EC 4.2.1.35). Catalysed by 3-isopropylmalate/(R)-2-methylmalate dehydratase large subunit: Kvar_4305; 3-isopropylmalate/(R)-2-methylmalate dehydratase small subunit: Kvar_4306.
Step 3: 2-Methylmaleate <=> D-erythro-3-Methylmalate. 2-Methylmaleate + H2O <=> D-erythro-3-Methylmalate (R03898, EC 4.2.1.35). Catalysed by 3-isopropylmalate/(R)-2-methylmalate dehydratase large subunit: Kvar_4305; 3-isopropylmalate/(R)-2-methylmalate dehydratase small subunit: Kvar_4306.
Step 4: D-erythro-3-Methylmalate <=> 2-Oxobutanoate. 2-Oxobutanoate + CO2 + NADH + H+ <=> D-erythro-3-Methylmalate + NAD+ (R00994, EC 1.1.1.85). Catalysed by 3-isopropylmalate dehydrogenase: Kvar_4304.

Further reactions:
Pyruvate => Parapyruvate. Parapyruvate <=> 2 Pyruvate (R00008, EC 4.1.3.17). Catalysed by 4-hydroxy-4-methyl-2-oxoglutarate aldolase: Kvar_0051.
Pyruvate => (S)-2-Acetolactate. (S)-2-Acetolactate + CO2 <=> 2 Pyruvate (R00226, EC 2.2.1.6). Catalysed by acetolactate synthase I/II/III large subunit: Kvar_0030, Kvar_0981, Kvar_2213, Kvar_4300, Kvar_4961; acetolactate synthase I/III small subunit: Kvar_0031, Kvar_4299; acetolactate synthase II small subunit: Kvar_4960.
(S)-2-Acetolactate => (R)-Acetoin. (S)-2-Acetolactate <=> (R)-Acetoin + CO2 (R02948, EC 4.1.1.5). Catalysed by acetolactate decarboxylase: Kvar_2214.
Itaconate <=> Itaconyl-CoA. ATP + Itaconate + CoA <=> ADP + Orthophosphate + Itaconyl-CoA (R02404, EC 6.2.1.5). Catalysed by succinyl-CoA synthetase alpha subunit: Kvar_3635; succinyl-CoA synthetase beta subunit: Kvar_3636.
